SRR9205996.asm1 (Gibbons-Lab/2021_microbiome_course_data): Glycine, serine and threonine metabolism
Organism: an organism or community that the file does not name
8 reactions and 10 genes.
The model file names no subsystems; reactions are grouped by the subsystem or pathway that their identifiers have in BiGG, VMH, KEGG or MetaCyc, so a group may be only a fragment of its pathway.

reaction | equation | compartment | EC | gene rule | PMID
CHOLD3 | Choline + Nicotinamide adenine dinucleotide phosphate -> Betaine aldehyde + H+ + Nicotinamide adenine dinucleotide phosphate - reduced | cytosol | - | k141_21_147 | -
DABAAT | L-2,4-Diaminobutanoate + 2-Oxoglutarate + H+ -> L-Aspartate 4-semialdehyde + L-Glutamate | cytosol | 2.6.1.76 | k141_15_179 | -
Glycine-cleavage complex | Glycine + H+ + Lipoylprotein S2X -> S Aminomethyldihydrolipoylprotein CH6NS2X + CO2 | cytosol | 1.4.4.2 | k141_15_148 or (k141_15_148 and k141_15_149) or (k141_15_148 and k141_15_149 and k141_34_35) | -
2-Oxobutanoate dehydrogenase, cytosolic | 2-Oxobutanoate + Coenzyme A + Nicotinamide adenine dinucleotide -> CO2 + Nicotinamide adenine dinucleotide - reduced + Propanoyl-CoA | cytosol | - | (k141_34_33 and k141_7_31) or (k141_34_33 and k141_34_35 and k141_7_31) | -
SERDA | L-Serine -> 2-aminoprop-2-enoate + H2O + H+ | cytosol | - | k141_12_17 | -
APDH | 2-aminoprop-2-enoate + H2O + H+ -> Ammonium + Pyruvate | cytosol | - | - | -
Serine racemase | L-Serine <-> D-Serine | cytosol | 5.1.1.10, 5.1.1.18 | k141_21_207 | -
L-serine ammonia-lyase | L-Serine -> H+ + Ammonia + Pyruvate | cytosol | 4.3.1.15, 4.3.1.17, 4.3.1.19 | k141_10_2 | -

Genes: k141_21_147, k141_15_179, k141_15_148, k141_15_149, k141_34_35, k141_34_33, k141_7_31, k141_12_17, k141_21_207, k141_10_2